EMBL GEMs Acidaminococcus fermentans DSM 20731: Threonine and Lysine Metabolism
Organism: Acidaminococcus fermentans DSM 20731
13 reactions and 15 genes.
The model file names no subsystems; reactions are grouped by the subsystem or pathway that their identifiers have in BiGG, VMH, KEGG or MetaCyc, so a group may be only a fragment of its pathway.

1. Aspartate kinase, EC 2.7.2.4
   L-Aspartate + ATP <-> 4-Phospho-L-aspartate + ADP  (cytosol)
   Genes: dapG [WP_012938542_1]

2. Aspartate-semialdehyde dehydrogenase, EC 1.2.1.11
   L-Aspartate 4-semialdehyde + NADP+ + Phosphate <-> 4-Phospho-L-aspartate + H+ + NADPH  (cytosol)
   Genes: ACFER_RS06100 [WP_012938543_1]

3. Homoserine dehydrogenase (NADPH), EC 1.1.1.3
   L-Homoserine + NADP+ <-> L-Aspartate 4-semialdehyde + H+ + NADPH  (cytosol)
   Genes: ACFER_RS06290 [WP_012938581_1]

4. Dihydrodipicolinate synthase
   L-Aspartate 4-semialdehyde + Pyruvate -> 2,3-Dihydrodipicolinate + H+ + 2 H2O  (cytosol)
   Genes: dapA [WP_012938541_1] or ACFER_RS10580 [WP_012939389_1]

5. Dihydrodipicolinate reductase (NADPH), EC 1.3.1.26
   2,3-Dihydrodipicolinate + H+ + NADPH -> NADP+ + 2,3,4,5-Tetrahydrodipicolinate  (cytosol)
   Genes: dapB [WP_012938544_1]

6. Tetrahydrodipicolinate succinylase, EC 2.3.1.117
   H2O + Succinyl-CoA + 2,3,4,5-Tetrahydrodipicolinate -> CoA + N-Succinyl-2-L-amino-6-oxoheptanedioate  (cytosol)

7. Succinyldiaminopimelate transaminase, EC 2.6.1.17
   2-Oxoglutarate + N-Succinyl-LL-2,6-diaminoheptanedioate <-> L-Glutamate + N-Succinyl-2-L-amino-6-oxoheptanedioate  (cytosol)

8. Homoserine kinase, EC 2.7.1.39
   ATP + L-Homoserine -> ADP + H+ + O-Phospho-L-homoserine  (cytosol)
   Genes: thrB [WP_012938580_1]

9. Threonine synthase, EC 4.2.3.1
   H2O + O-Phospho-L-homoserine -> Phosphate + L-Threonine  (cytosol)
   Genes: thrC [WP_012938876_1]

10. Succinyl-diaminopimelate desuccinylase, EC 3.5.1.18
   H2O + N-Succinyl-LL-2,6-diaminoheptanedioate -> LL-2,6-Diaminoheptanedioate + Succinate  (cytosol)
   Genes: ACFER_RS04165 [WP_012938168_1] or pepV [WP_012938931_1] or ACFER_RS09565 [WP_012939203_1] or ACFER_RS10195 [WP_012939321_1]

11. Diaminopimelate epimerase, EC 5.1.1.7
   LL-2,6-Diaminoheptanedioate <-> Meso-2,6-Diaminoheptanedioate  (cytosol)
   Genes: dapF [WP_041666351_1]

12. Diaminopimelate decarboxylase, EC 4.1.1.20
   Meso-2,6-Diaminoheptanedioate + H+ -> CO2 + L-Lysine  (cytosol)
   Genes: ACFER_RS08310 [WP_012938973_1]

13. Lysine decarboxylase, EC 4.1.1.18
   H+ + L-Lysine -> 1,5-Diaminopentane + CO2  (cytosol)
   Genes: WP_081443288.1

Genes: ACFER_RS06100, dapG, ACFER_RS08310, dapF, dapB, dapA, ACFER_RS10580, ACFER_RS06290, thrB, WP_081443288.1, ACFER_RS04165, pepV, ACFER_RS09565, ACFER_RS10195, thrC